One subsystem of Lactobacillus buchneri ATCC 11577 (Tjmoutinho/Lactobacillus), a genome-scale metabolic model of Lentilactobacillus buchneri ATCC 11577: 10 reactions and 10 genes.
The model file names no subsystems; reactions are grouped by the subsystem or pathway that their identifiers have in BiGG, VMH, KEGG or MetaCyc, so a group may be only a fragment of its pathway.

reaction | equation | compartment | EC | gene rule | PMID
ATP:4-(Cytidine 5'-diphospho)-2-C-methyl-D-erythritol 2-phosphotransferase | ATP + 4--cytidine5-diphospho-2-C-methyl-D-erythritol <=> ADP + H+ + 2-phospho-4--cytidine5-diphospho-2-C-methyl-D-erythritol | cytosol | 2.7.1.148 | 525318_._3_._peg_._2649 | -
ATP:(R)-mevalonate 5-phosphotransferase | ATP + Mevalonic acid <=> ADP + H+ + 5-phosphomevalonate | cytosol | 2.7.1.36 | 525318_._3_._peg_._2108 or 525318_._3_._peg_._749 | -
ATP:(R)-5-phosphomevalonate phosphotransferase | ATP + H+ + 5-phosphomevalonate <=> ADP + 5-diphosphomevalonate | cytosol | 2.7.4.2 | 525318_._3_._peg_._2106 | -
ATP:(R)-5-diphosphomevalonate carboxy-lyase (adding ATP; isopentenyl-diphosphate-forming) | ATP + 5-diphosphomevalonate => ADP + Phosphate + CO2 + Isopentenyldiphosphate | cytosol | 4.1.1.33 | 525318_._3_._peg_._2107 | -
trans,trans-Farnesyl-diphosphate:isopentenyl-diphosphate farnesyltranstransferase | Isopentenyldiphosphate + Farnesyldiphosphate => PPi + H+ + Geranylgeranyl diphosphate | cytosol | 2.5.1.29 | 525318_._3_._peg_._2636 | -
Isopentenyl-diphosphate delta3-delta2-isomerase | Isopentenyldiphosphate <=> DMAPP | cytosol | 5.3.3.2 | 525318_._3_._peg_._2105 | -
Dimethylallyl-diphosphate:isopentenyl-diphosphate | Isopentenyldiphosphate + DMAPP => PPi + H+ + Geranyldiphosphate | cytosol | 2.5.1.1 | 525318_._3_._peg_._2240 | -
Geranyl-diphosphate:isopentenyl-diphosphate geranyltrans-transferase | Isopentenyldiphosphate + Geranyldiphosphate => PPi + H+ + Farnesyldiphosphate | cytosol | 2.5.1.10 | 525318_._3_._peg_._2240 or 525318_._3_._peg_._2240 | -
Undecaprenyl diphosphate synthase | 8 Isopentenyldiphosphate + Farnesyldiphosphate <=> 8 PPi + 8 H+ + Bactoprenyl diphosphate | cytosol | 2.5.1.31 | 525318_._3_._peg_._1948 | -
(R)-Mevalonate:NAD+ oxidoreductase (CoA-acetylating) | 2 NAD + CoA + Mevalonic acid <=> 2 NADH + 2 H+ + HMG-CoA | cytosol | 1.1.1.88 | 525318_._3_._peg_._2640 | -

Subsystem: Terpenoid backbone biosynthesis